One subsystem of KBase model GCF_000010785.1, a genome-scale metabolic model of Hydrogenobacter thermophilus TK-6: 7 reactions and 4 genes.
The model file names no subsystems; reactions are grouped by the subsystem or pathway that their identifiers have in BiGG, VMH, KEGG or MetaCyc, so a group may be only a fragment of its pathway.

reaction | equation | compartment | EC | gene rule | PMID
Undecaprenyl-diphosphate phosphohydrolase | H2O + Bactoprenyl diphosphate -> Phosphate + 2 H+ + Undecaprenylphosphate | cytosol | 3.6.1.27 | HTH_RS00320 | -
UDPMurAc(oyl-L-Ala-D-gamma-Glu-L-Lys-D-Ala-D-Ala):undecaprenyl-phosphate phospho-N-acetylmuramoyl-pentapeptide-transferase | Undecaprenylphosphate + UDPMurAc(oyl-L-Ala-D-gamma-Glu-L-Lys-D-Ala-D-Ala) <-> UMP + MurAc(oyl-L-Ala-D-gamma-Glu-L-Lys-D-Ala-D-Ala)-diphospho- undecaprenol | cytosol | 2.7.8.13 | HTH_RS01045 | -
UDP-N-acetylmuramoyl-L-alanyl-gamma-D-glutamyl-meso-2,6-diaminopimeloyl-D-alanyl-D-alanine:undecaprenyl-phosphate phospho-N-acetylmuramoyl-pentapeptide-transferase | Undecaprenylphosphate + UDP-N-acetylmuramoyl-L-alanyl-D-glutamyl-6-carboxy-L-lysyl-D-alanyl- D-alanine <-> UMP + Undecaprenyl-diphospho-N-acetylmuramoyl-L-alanyl-D-glutamyl-meso-2-6-diaminopimeloyl-D-alanyl-D-alanine | cytosol | 2.7.8.13 | HTH_RS01045 | -
UDP-N-acetyl-D-glucosamine:undecaprenyl-diphospho-N-acetylmuramoyl-L-alanyl-gamma-D-glutamyl-meso-2,6-diaminopimeloyl-D-alanyl-D-alanine 4-beta-N-acetylglucosaminlytransferase | UDP-N-acetylglucosamine + Undecaprenyl-diphospho-N-acetylmuramoyl-L-alanyl-D-glutamyl-meso-2-6-diaminopimeloyl-D-alanyl-D-alanine <-> UDP + Undecaprenyl-diphospho-N-acetylmuramoyl--N-acetylglucosamine-L-ala-D-glu-meso-2-6-diaminopimeloyl-D-ala-D-ala | cytosol | 2.4.1.227 | HTH_RS03005 | -
Undecaprenyl-diphospho-N-acetylmuramoyl-(N-acetylglucosamine)- | ATP + NH3 + Undecaprenyl-diphospho-N-acetylmuramoyl--N-acetylglucosamine-L-ala-D-glu-meso-2-6-diaminopimeloyl-D-ala-D-ala -> ADP + Phosphate + H+ + Undecaprenyl-diphospho-N-acetylmuramoyl-(N-acetylglucosamine)-L-alanyl-D-glutaminyl-meso-2,6-diaminopimeloyl-D-alanyl-D-alanine | cytosol | 6.3.1.2 | HTH_RS07980 | -
UDP-N-acetyl-D-glucosamine:N-acetyl-alpha-D-muramyl(oyl-L-Ala-gamma-D-Glu-L-Lys-D-Ala-D-Ala)-diphosphoundecaprenol 4-beta-N-acetylglucosaminlytransferase | UDP-N-acetylglucosamine + MurAc(oyl-L-Ala-D-gamma-Glu-L-Lys-D-Ala-D-Ala)-diphospho- undecaprenol <-> UDP + Undecaprenyl-diphospho-N-acetylmuramoyl-(N-acetylglucosamine)-L-alanyl-gamma-D-glutamyl-L-lysyl-D-alanyl-D-alanine | cytosol | 2.4.1.227 | HTH_RS03005 | -
Undecaprenyl-diphospho-N-acetylmuramoyl-(N-acetylglucosamine)-L-alanyl-gamma-D-glutamyl-L-lysyl-D-alanyl-D-alanine:ammonia ligase (ADP-forming) | ATP + NH3 + Undecaprenyl-diphospho-N-acetylmuramoyl-(N-acetylglucosamine)-L-alanyl-gamma-D-glutamyl-L-lysyl-D-alanyl-D-alanine -> ADP + Phosphate + H+ + Undecaprenyl-diphospho-N-acetylmuramoyl-(N-acetylglucosamine)-L-alanyl-D-isoglutaminyl-L-lysyl-D-alanyl-D-alanine | cytosol | 6.3.5.- | HTH_RS07980 | -

Subsystem: Peptidoglycan biosynthesis